# Metabolic pathways - Ferroplasma acidiphilum (part 2 of 4)
KEGG pathway fai01100
Organism: Ferroplasma acidiphilum (Prokaryotes > Archaea > Thermoplasmatota > Ferroplasma)
Projected from a reference pathway through KEGG orthologs, so not all of it need apply to this organism.

beta-Oxidation (module M00087, partly present)
(14) trans-Dec-2-enoyl-CoA <=> (S)-Hydroxydecanoyl-CoA. Reaction R04744. No gene is listed for this step.
(15) (S)-Hydroxydecanoyl-CoA <=> 3-Oxodecanoyl-CoA. Reaction R04743. No gene is listed for this step.
(16) 3-Oxodecanoyl-CoA <=> Octanoyl-CoA + Acetyl-CoA. Octanoyl-CoA + Acetyl-CoA <=> CoA + 3-Oxodecanoyl-CoA (R03778, EC 2.3.1.16). Catalysed by acetyl-CoA acyltransferase: FAD_0513, FAD_0980, FAD_1246.
(17) Octanoyl-CoA <=> trans-Oct-2-enoyl-CoA. Octanoyl-CoA + FAD <=> trans-Oct-2-enoyl-CoA + FADH2 (R03777, EC 1.3.8.7). Catalysed by acyl-CoA dehydrogenase: FAD_1664.
(18) trans-Oct-2-enoyl-CoA <=> (S)-3-Hydroxyoctanoyl-CoA. Reaction R04746. No gene is listed for this step.
(19) (S)-3-Hydroxyoctanoyl-CoA <=> 3-Oxooctanoyl-CoA. Reaction R04745. No gene is listed for this step.
(20) 3-Oxooctanoyl-CoA <=> Hexanoyl-CoA + Acetyl-CoA. Hexanoyl-CoA + Acetyl-CoA <=> CoA + 3-Oxooctanoyl-CoA (R04747, EC 2.3.1.16). Catalysed by acetyl-CoA acyltransferase: FAD_0513, FAD_0980, FAD_1246.
(21) Hexanoyl-CoA <=> trans-Hex-2-enoyl-CoA. Hexanoyl-CoA + FAD <=> trans-Hex-2-enoyl-CoA + FADH2 (R04751, EC 1.3.8.7). Catalysed by acyl-CoA dehydrogenase: FAD_1664.
(22) trans-Hex-2-enoyl-CoA <=> (S)-Hydroxyhexanoyl-CoA. Reaction R04749. No gene is listed for this step.
(23) (S)-Hydroxyhexanoyl-CoA <=> 3-Oxohexanoyl-CoA. Reaction R04748. No gene is listed for this step.
(24) 3-Oxohexanoyl-CoA <=> Butanoyl-CoA + Acetyl-CoA. Acetyl-CoA + Butanoyl-CoA <=> CoA + 3-Oxohexanoyl-CoA (R01177, EC 2.3.1.16, 2.3.1.9). Catalysed by acetyl-CoA C-acetyltransferase: FAD_0051, FAD_1242, FAD_1550; acetyl-CoA acyltransferase: FAD_0513, FAD_0980, FAD_1246.
(25) Butanoyl-CoA <=> Crotonoyl-CoA. Butanoyl-CoA + FAD <=> FADH2 + Crotonoyl-CoA (R01175, EC 1.3.8.7). Catalysed by acyl-CoA dehydrogenase: FAD_1664.
(26) Crotonoyl-CoA <=> (S)-3-Hydroxybutanoyl-CoA. (S)-3-Hydroxybutanoyl-CoA <=> Crotonoyl-CoA + H2O (R03026, EC 4.2.1.17). Catalysed by enoyl-CoA hydratase / 3-hydroxyacyl-CoA dehydrogenase: FAD_0511.
(27) (S)-3-Hydroxybutanoyl-CoA <=> Acetoacetyl-CoA. (S)-3-Hydroxybutanoyl-CoA + NAD+ <=> Acetoacetyl-CoA + NADH + H+ (R01975, EC 1.1.1.35). Catalysed by enoyl-CoA hydratase / 3-hydroxyacyl-CoA dehydrogenase: FAD_0511.
(28) Acetoacetyl-CoA <=> Acetyl-CoA. Reaction R00238 (FAD_0051, FAD_1242, FAD_1550, FAD_0513, FAD_0980, FAD_1246), as in step 1 of module M00849.

Citrate cycle (TCA cycle, Krebs cycle) (module M00009, partly present)
(1) Acetyl-CoA + Oxaloacetate <=> Citrate. Reaction R00351 (FAD_1100, FAD_1165), as in step 1 of module M00010.
(2) Citrate <=> Isocitrate. Reaction R01325 (FAD_0701), as in step 2 of module M00010. Then: Reaction R01900 (FAD_0701), as in step 2 of module M00010. Alternatively: Reaction R01324 (FAD_0701), as in step 2 of module M00010.
(3) Isocitrate <=> 2-Oxoglutarate. Reaction R01899 (FAD_1287, FAD_1632), as in step 3 of module M00010. Then: Reaction R00268 (FAD_1287, FAD_1632), as in step 3 of module M00010. Alternatively: Reaction R00267 (FAD_1287, FAD_1632), as in step 3 of module M00010.
(4) 2-Oxoglutarate + Enzyme N6-(lipoyl)lysine => [Dihydrolipoyllysine-residue succinyltransferase] S-succinyldihydrolipoyllysine. Reaction R00621 then R03316 or R01700. No gene is listed for this step.
(5) [Dihydrolipoyllysine-residue succinyltransferase] S-succinyldihydrolipoyllysine => Succinyl-CoA + Enzyme N6-(dihydrolipoyl)lysine. Reaction R02570. No gene is listed for this step.
(6) Enzyme N6-(dihydrolipoyl)lysine <=> Enzyme N6-(lipoyl)lysine. Reaction R07618 (FAD_1759), as in step 4 of module M00307.
  Alternative to steps 4-5: 2-Oxoglutarate <=> Succinyl-CoA. 2 Reduced ferredoxin + Succinyl-CoA + CO2 + 2 H+ <=> 2 Oxidized ferredoxin + 2-Oxoglutarate + CoA (R01197, EC 1.2.7.11, 1.2.7.3). Catalysed by 2-oxoglutarate/2-oxoacid ferredoxin oxidoreductase subunit alpha: FAD_0567, FAD_0712; 2-oxoglutarate/2-oxoacid ferredoxin oxidoreductase subunit beta: FAD_0568, FAD_0713.
(7) Succinyl-CoA <=> Succinate. ATP + Succinate + CoA <=> ADP + Orthophosphate + Succinyl-CoA (R00405, EC 6.2.1.5). Catalysed by succinyl-CoA synthetase alpha subunit: FAD_0710; succinyl-CoA synthetase beta subunit: FAD_0709.
(8) Succinate <=> Fumarate. Quinone + Succinate <=> Hydroquinone + Fumarate (R02164, EC 1.3.5.1). Catalysed by succinate dehydrogenase flavoprotein subunit: FAD_0717; succinate dehydrogenase iron-sulfur subunit: FAD_0716; succinate dehydrogenase cytochrome b subunit: FAD_0715; succinate dehydrogenase subunit D: FAD_0714.
(9) Fumarate <=> (S)-Malate. Reaction R01082. No gene is listed for this step.
(10) (S)-Malate <=> Oxaloacetate. Reaction R00342 (FAD_0718), as in step 2 of module M00168.

Cobalamin biosynthesis, anaerobic, uroporphyrinogen III => sirohydrochlorin => cobyrinate a,c-diamide (module M00924, partly present)
(1) Uroporphyrinogen III <=> Precorrin 2. 2 S-Adenosyl-L-methionine + Uroporphyrinogen III <=> 2 S-Adenosyl-L-homocysteine + Precorrin 2 (R03194, EC 2.1.1.107). Catalysed by uroporphyrin-III C-methyltransferase: FAD_0339.
(2) Precorrin 2 <=> Sirohydrochlorin. Precorrin 2 + NAD+ <=> Sirohydrochlorin + NADH + H+ (R03947, EC 1.3.1.76). Catalysed by precorrin-2 dehydrogenase: FAD_0614.
(3) Sirohydrochlorin <=> Cobalt-sirohydrochlorin. Reaction R05807. No gene is listed for this step.
(4) Cobalt-sirohydrochlorin <=> Cobalt-factor III. Cobalt-sirohydrochlorin + S-Adenosyl-L-methionine <=> Cobalt-factor III + S-Adenosyl-L-homocysteine (R05808, EC 2.1.1.151). Catalysed by precorrin-2/cobalt-factor-2 C20-methyltransferase: FAD_0337.
(5) Cobalt-factor III <=> Cobalt-precorrin 4. S-Adenosyl-L-methionine + Cobalt-factor III + Reduced acceptor <=> S-Adenosyl-L-homocysteine + Cobalt-precorrin 4 + Acceptor (R11580, EC 2.1.1.272). Catalysed by precorrin-3B C17-methyltransferase / cobalt-factor III methyltransferase: FAD_1120.
(6) Cobalt-precorrin 4 <=> Cobalt-precorrin 5A. Cobalt-precorrin 4 + S-Adenosyl-L-methionine <=> Cobalt-precorrin 5A + S-Adenosyl-L-homocysteine (R05810, EC 2.1.1.271). Catalysed by precorrin-4/cobalt-precorrin-4 C11-methyltransferase: FAD_0335.
(7) Cobalt-precorrin 5A <=> Cobalt-precorrin 5B. Cobalt-precorrin 5A + H2O <=> Cobalt-precorrin 5B + Acetaldehyde (R07772, EC 3.7.1.12). Catalysed by cobalt-precorrin 5A hydrolase: FAD_0798.
(8) Cobalt-precorrin 5B <=> Cobalt-precorrin 6. Cobalt-precorrin 5B + S-Adenosyl-L-methionine <=> Cobalt-precorrin 6 + S-Adenosyl-L-homocysteine (R07773, EC 2.1.1.195). Catalysed by cobalt-precorrin-5B (C1)-methyltransferase: FAD_1284.
(9) Cobalt-precorrin 6 <=> Cobalt-dihydro-precorrin 6. Cobalt-precorrin 6 + NADH + H+ <=> Cobalt-dihydro-precorrin 6 + NAD+ (R05812, EC 1.3.1.106). Catalysed by precorrin-6A/cobalt-precorrin-6A reductase: FAD_1282.
(10) Cobalt-dihydro-precorrin 6 <=> Cobalt-precorrin 7. Cobalt-dihydro-precorrin 6 + S-Adenosyl-L-methionine <=> Cobalt-precorrin 7 + S-Adenosyl-L-homocysteine + CO2 (R07774, EC 2.1.1.196). Catalysed by precorrin-6B C5,15-methyltransferase / cobalt-precorrin-6B C5,C15-methyltransferase: FAD_0338.
(11) Cobalt-precorrin 7 <=> Cobalt-precorrin 8. Cobalt-precorrin 7 + S-Adenosyl-L-methionine <=> Cobalt-precorrin 8 + S-Adenosyl-L-homocysteine (R07775, EC 2.1.1.289). Catalysed by precorrin-6B C5,15-methyltransferase / cobalt-precorrin-6B C5,C15-methyltransferase: FAD_0338.
(12) Cobalt-precorrin 8 <=> Cobyrinate (R05814, EC 5.4.99.60). Catalysed by precorrin-8X/cobalt-precorrin-8 methylmutase: FAD_1283.
(13) Cobyrinate <=> Cob(II)yrinate a,c diamide. Cobyrinate + 2 L-Glutamine + 2 ATP + 2 H2O <=> Cob(II)yrinate a,c diamide + 2 L-Glutamate + 2 ADP + 2 Orthophosphate (R05815, EC 6.3.5.11). Catalysed by cobyrinic acid a,c-diamide synthase: FAD_0799.

Dicarboxylate-hydroxybutyrate cycle (module M00374, partly present)
(1) Acetyl-CoA <=> Pyruvate. Reaction R01196 (FAD_0567, FAD_0712, FAD_0568, FAD_0713), as in the alternative to steps 1-3 of module M00307.
(2) Pyruvate <=> Phosphoenolpyruvate. ATP + Pyruvate + H2O <=> AMP + Phosphoenolpyruvate + Orthophosphate (R00199, EC 2.7.9.2). Catalysed by pyruvate, water dikinase: FAD_1233.
(3) Phosphoenolpyruvate <=> Oxaloacetate. Reaction R00345 (FAD_1044), as in step 1 of module M00168.
(4) Oxaloacetate <=> (S)-Malate. Reaction R00342 (FAD_0718), as in step 2 of module M00168.
(5) (S)-Malate <=> Fumarate. Reaction R01082. No gene is listed for this step.
(6) Fumarate <=> Succinate. Reaction R02164 (FAD_0717, FAD_0716, FAD_0715, FAD_0714), as in step 8 of module M00009.
(7) Succinate <=> Succinyl-CoA. Reaction R00405 (FAD_0710, FAD_0709), as in step 7 of module M00009.
(8) Succinyl-CoA <=> Succinate semialdehyde. Reaction R09280. No gene is listed for this step.
(9) Succinate semialdehyde <=> 4-Hydroxybutanoic acid. Reaction R09281. No gene is listed for this step.
(10) 4-Hydroxybutanoic acid <=> 4-Hydroxybutyryl-CoA. Reaction R09279. No gene is listed for this step.
(11) 4-Hydroxybutyryl-CoA <=> Crotonoyl-CoA. 4-Hydroxybutyryl-CoA <=> Crotonoyl-CoA + H2O (R10782, EC 4.2.1.120). Catalysed by 4-hydroxybutyryl-CoA dehydratase / vinylacetyl-CoA-Delta-isomerase: FAD_1294.
(12) Crotonoyl-CoA <=> (S)-3-Hydroxybutanoyl-CoA. Reaction R03026 (FAD_0511), as in step 26 of module M00087.
(13) (S)-3-Hydroxybutanoyl-CoA <=> Acetoacetyl-CoA. Reaction R01975 (FAD_0511), as in step 27 of module M00087.
(14) Acetoacetyl-CoA <=> Acetyl-CoA. Reaction R00238 (FAD_0051, FAD_1242, FAD_1550, FAD_0513, FAD_0980, FAD_1246), as in step 1 of module M00849.

Glycolysis (Embden-Meyerhof pathway), glucose => pyruvate (module M00001, partly present)
(1) alpha-D-Glucose <=> alpha-D-Glucose 6-phosphate. ATP + alpha-D-Glucose <=> ADP + alpha-D-Glucose 6-phosphate (R01786, EC 2.7.1.2). Catalysed by glucokinase: FAD_0277.
(2) alpha-D-Glucose 6-phosphate <=> D-Fructose 6-phosphate (R13199, EC 5.3.1.9). Catalysed by glucose/mannose-6-phosphate isomerase: FAD_0562.
(3) D-Fructose 6-phosphate <=> D-Fructose 1,6-bisphosphate. Reaction R00756 or R05805. No gene is listed for this step.
(4) D-Fructose 1,6-bisphosphate <=> Glycerone phosphate + D-Glyceraldehyde 3-phosphate. Reaction R01068 (FAD_0332), as in step 7 of module M00003.
(5) Glycerone phosphate <=> D-Glyceraldehyde 3-phosphate. Reaction R01015 (FAD_0107), as in step 6 of module M00003.
(6) D-Glyceraldehyde 3-phosphate <=> 3-Phospho-D-glyceroyl phosphate. Reaction R01061 (FAD_0549), as in step 5 of module M00003. Alternatively: Reaction R01063 (FAD_0549), as in step 5 of module M00003.
(7) 3-Phospho-D-glyceroyl phosphate <=> 3-Phospho-D-glycerate. Reaction R01512 (pgk), as in step 4 of module M00003.
(8) 3-Phospho-D-glycerate <=> 2-Phospho-D-glycerate. Reaction R01518 (FAD_0425, FAD_1169, FAD_1350, FAD_0440), as in step 3 of module M00003.
(9) 2-Phospho-D-glycerate <=> Phosphoenolpyruvate. Reaction R00658 (FAD_0349), as in step 2 of module M00003.
(10) Phosphoenolpyruvate <=> Pyruvate. ATP + Pyruvate <=> ADP + Phosphoenolpyruvate (R00200, EC 2.7.1.40). Catalysed by pyruvate kinase: FAD_1603.

Valine/isoleucine biosynthesis, pyruvate => valine / 2-oxobutanoate => isoleucine (module M00019, partly present)
(1) Pyruvate <=> (S)-2-Acetolactate. (S)-2-Acetolactate + CO2 <=> 2 Pyruvate (R00226, EC 2.2.1.6). Catalysed by acetolactate synthase I/II/III large subunit: FAD_1250.
(2) (S)-2-Acetolactate <=> 3-Hydroxy-3-methyl-2-oxobutanoic acid (R05071, EC 1.1.1.86). Catalysed by ketol-acid reductoisomerase: FAD_1252.
(3) 3-Hydroxy-3-methyl-2-oxobutanoic acid => (R)-2,3-Dihydroxy-3-methylbutanoate. (R)-2,3-Dihydroxy-3-methylbutanoate + NADP+ <=> 3-Hydroxy-3-methyl-2-oxobutanoic acid + NADPH + H+ (R04440, EC 1.1.1.86). Catalysed by ketol-acid reductoisomerase: FAD_1252.
  Alternative to steps 2-3: (S)-2-Acetolactate => (R)-2,3-Dihydroxy-3-methylbutanoate. (R)-2,3-Dihydroxy-3-methylbutanoate + NADP+ <=> (S)-2-Acetolactate + NADPH + H+ (R04439, EC 1.1.1.86). Catalysed by ketol-acid reductoisomerase: FAD_1252.
(4) (R)-2,3-Dihydroxy-3-methylbutanoate <=> 3-Methyl-2-oxobutanoic acid. (R)-2,3-Dihydroxy-3-methylbutanoate <=> 3-Methyl-2-oxobutanoic acid + H2O (R04441, EC 4.2.1.9). Catalysed by dihydroxy-acid dehydratase: FAD_1249.
(5) 3-Methyl-2-oxobutanoic acid <=> L-Valine. Reaction R01214. No gene is listed for this step.
(6) New starting compound: 2-Oxobutanoate <=> (S)-2-Aceto-2-hydroxybutanoate. Pyruvate + 2-Oxobutanoate <=> (S)-2-Aceto-2-hydroxybutanoate + CO2 (R08648, EC 2.2.1.6). Catalysed by acetolactate synthase I/II/III large subunit: FAD_1250.
(7) (S)-2-Aceto-2-hydroxybutanoate <=> (R)-3-Hydroxy-3-methyl-2-oxopentanoate (R05069, EC 1.1.1.86). Catalysed by ketol-acid reductoisomerase: FAD_1252.
(8) (R)-3-Hydroxy-3-methyl-2-oxopentanoate => (R)-2,3-Dihydroxy-3-methylpentanoate. (R)-2,3-Dihydroxy-3-methylpentanoate + NADP+ <=> (R)-3-Hydroxy-3-methyl-2-oxopentanoate + NADPH + H+ (R05068, EC 1.1.1.86). Catalysed by ketol-acid reductoisomerase: FAD_1252.
(9) (R)-2,3-Dihydroxy-3-methylpentanoate <=> (S)-3-Methyl-2-oxopentanoic acid. (R)-2,3-Dihydroxy-3-methylpentanoate <=> (S)-3-Methyl-2-oxopentanoic acid + H2O (R05070, EC 4.2.1.9). Catalysed by dihydroxy-acid dehydratase: FAD_1249.
(10) (S)-3-Methyl-2-oxopentanoic acid <=> L-Isoleucine. Reaction R02199. No gene is listed for this step.

Histidine biosynthesis, PRPP => histidine (module M00026, partly present)
(1) 5-Phospho-alpha-D-ribose 1-diphosphate <=> 1-(5-Phospho-D-ribosyl)-ATP. 1-(5-Phospho-D-ribosyl)-ATP + Diphosphate <=> ATP + 5-Phospho-alpha-D-ribose 1-diphosphate (R01071, EC 2.4.2.17). Catalysed by ATP phosphoribosyltransferase: FAD_1454; ATP phosphoribosyltransferase regulatory subunit: FAD_1455.
(2) 1-(5-Phospho-D-ribosyl)-ATP <=> Phosphoribosyl-AMP. 1-(5-Phospho-D-ribosyl)-ATP + H2O <=> Phosphoribosyl-AMP + Diphosphate (R04035, EC 3.6.1.31). Catalysed by phosphoribosyl-AMP cyclohydrolase / phosphoribosyl-ATP pyrophosphohydrolase: FAD_1448.
(3) Phosphoribosyl-AMP <=> 5-(5-Phospho-D-ribosylaminoformimino)-1-(5-phosphoribosyl)-imidazole-4-carboxamide. Phosphoribosyl-AMP + H2O <=> 5-(5-Phospho-D-ribosylaminoformimino)-1-(5-phosphoribosyl)-imidazole-4-carboxamide (R04037, EC 3.5.4.19). Catalysed by phosphoribosyl-AMP cyclohydrolase / phosphoribosyl-ATP pyrophosphohydrolase: FAD_1448.
(4) 5-(5-Phospho-D-ribosylaminoformimino)-1-(5-phosphoribosyl)-imidazole-4-carboxamide <=> N-(5'-Phospho-D-1'-ribulosylformimino)-5-amino-1-(5''-phospho-D-ribosyl)-4-imidazolecarboxamide (R04640, EC 5.3.1.16). Catalysed by phosphoribosylformimino-5-aminoimidazole carboxamide ribotide isomerase: FAD_1450.
(5) N-(5'-Phospho-D-1'-ribulosylformimino)-5-amino-1-(5''-phospho-D-ribosyl)-4-imidazolecarboxamide <=> D-erythro-1-(Imidazol-4-yl)glycerol 3-phosphate. N-(5'-Phospho-D-1'-ribulosylformimino)-5-amino-1-(5''-phospho-D-ribosyl)-4-imidazolecarboxamide + L-Glutamine <=> D-erythro-1-(Imidazol-4-yl)glycerol 3-phosphate + 1-(5'-Phosphoribosyl)-5-amino-4-imidazolecarboxamide + L-Glutamate (R04558, EC 4.3.2.10). Catalysed by imidazole glycerol-phosphate synthase subunit HisF: FAD_1449; imidazole glycerol-phosphate synthase subunit HisH: FAD_1451.
(6) D-erythro-1-(Imidazol-4-yl)glycerol 3-phosphate <=> 3-(Imidazol-4-yl)-2-oxopropyl phosphate. D-erythro-1-(Imidazol-4-yl)glycerol 3-phosphate <=> 3-(Imidazol-4-yl)-2-oxopropyl phosphate + H2O (R03457, EC 4.2.1.19). Catalysed by imidazoleglycerol-phosphate dehydratase: FAD_1452.
(7) 3-(Imidazol-4-yl)-2-oxopropyl phosphate <=> L-Histidinol phosphate. L-Histidinol phosphate + 2-Oxoglutarate <=> 3-(Imidazol-4-yl)-2-oxopropyl phosphate + L-Glutamate (R03243, EC 2.6.1.9). Catalysed by histidinol-phosphate aminotransferase: FAD_1384.
(8) L-Histidinol phosphate <=> L-Histidinol. Reaction R03013. No gene is listed for this step.
(9) L-Histidinol <=> L-Histidinal. L-Histidinol + NAD+ <=> L-Histidinal + NADH + H+ (R03012, EC 1.1.1.23). Catalysed by histidinol dehydrogenase: FAD_1453.
(10) L-Histidinal <=> L-Histidine. L-Histidinal + H2O + NAD+ <=> L-Histidine + NADH + H+ (R01163, EC 1.1.1.23). Catalysed by histidinol dehydrogenase: FAD_1453.

Cobalamin biosynthesis, aerobic, uroporphyrinogen III => precorrin 2 => cobyrinate a,c-diamide (module M00925, partly present)
(1) Uroporphyrinogen III <=> Precorrin 2. Reaction R03194 (FAD_0339), as in step 1 of module M00924.
(2) Precorrin 2 <=> Precorrin 3A. S-Adenosyl-L-methionine + Precorrin 2 <=> S-Adenosyl-L-homocysteine + Precorrin 3A + H+ (R03948, EC 2.1.1.130). Catalysed by precorrin-2/cobalt-factor-2 C20-methyltransferase: FAD_0337.
(3) Precorrin 3A <=> Precorrin 3B. Reaction R05217. No gene is listed for this step.
(4) Precorrin 3B <=> Precorrin 4. S-Adenosyl-L-methionine + Precorrin 3B <=> S-Adenosyl-L-homocysteine + Precorrin 4 (R05180, EC 2.1.1.131). Catalysed by precorrin-3B C17-methyltransferase / cobalt-factor III methyltransferase: FAD_1120.
(5) Precorrin 4 <=> Precorrin 5. S-Adenosyl-L-methionine + Precorrin 4 <=> S-Adenosyl-L-homocysteine + Precorrin 5 (R05181, EC 2.1.1.133). Catalysed by precorrin-4/cobalt-precorrin-4 C11-methyltransferase: FAD_0335.
(6) Precorrin 5 <=> Precorrin 6X. Reaction R05219. No gene is listed for this step.
(7) Precorrin 6X <=> Precorrin 6Y. Precorrin 6Y + NADP+ <=> Precorrin 6X + NADPH + H+ (R05150, EC 1.3.1.54). Catalysed by precorrin-6A/cobalt-precorrin-6A reductase: FAD_1282.
(8) Precorrin 6Y <=> Precorrin 8X. 2 S-Adenosyl-L-methionine + Precorrin 6Y <=> 2 S-Adenosyl-L-homocysteine + Precorrin 8X + CO2 (R05149, EC 2.1.1.132). Catalysed by precorrin-6B C5,15-methyltransferase / cobalt-precorrin-6B C5,C15-methyltransferase: FAD_0338.
(9) Precorrin 8X <=> Hydrogenobyrinate (R05177, EC 5.4.99.61). Catalysed by precorrin-8X/cobalt-precorrin-8 methylmutase: FAD_1283.
(10) Hydrogenobyrinate <=> Hydrogenobyrinate a,c diamide. Hydrogenobyrinate + 2 L-Glutamine + 2 ATP + 2 H2O <=> Hydrogenobyrinate a,c diamide + 2 Orthophosphate + 2 L-Glutamate + 2 ADP (R05224, EC 6.3.5.9). Catalysed by cobyrinic acid a,c-diamide synthase: FAD_0799.
(11) Hydrogenobyrinate a,c diamide <=> Cob(II)yrinate a,c diamide. Hydrogenobyrinate a,c diamide + Cobalt ion + ATP + H2O <=> Cob(II)yrinate a,c diamide + Orthophosphate + ADP + H+ (R05227, EC 6.6.1.2). Catalysed by cobaltochelatase CobN: FAD_0585.

Deoxyribonucleotide biosynthesis, ADP/GDP/CDP/UDP => dATP/dGTP/dCTP/dUTP (module M00053, partly present)
(1) ADP <=> dADP. dADP + Thioredoxin disulfide + H2O <=> Thioredoxin + ADP (R02017, EC 1.17.4.1). Catalysed by ribonucleoside-diphosphate reductase alpha chain: nrdA (FAD_1541).
(2) dADP <=> dATP. ATP + dADP <=> ADP + dATP (R01137, EC 2.7.4.6). Catalysed by nucleoside-diphosphate kinase: FAD_0592.
(3) New starting compound: GDP <=> dGDP. dGDP + Thioredoxin disulfide + H2O <=> GDP + Thioredoxin (R02019, EC 1.17.4.1). Catalysed by ribonucleoside-diphosphate reductase alpha chain: nrdA.
(4) dGDP <=> dGTP. ATP + dGDP <=> ADP + dGTP (R01857, EC 2.7.4.6). Catalysed by nucleoside-diphosphate kinase: FAD_0592.
(5) New starting compound: CDP <=> dCDP. dCDP + Thioredoxin disulfide + H2O <=> Thioredoxin + CDP (R02024, EC 1.17.4.1). Catalysed by ribonucleoside-diphosphate reductase alpha chain: nrdA.
(6) dCDP <=> dCTP. ATP + dCDP <=> ADP + dCTP (R02326, EC 2.7.4.6). Catalysed by nucleoside-diphosphate kinase: FAD_0592.
(7) New starting compound: UDP <=> dUDP. dUDP + Thioredoxin disulfide + H2O <=> Thioredoxin + UDP (R02018, EC 1.17.4.1). Catalysed by ribonucleoside-diphosphate reductase alpha chain: nrdA.
(8) dUDP <=> dUTP. ATP + dUDP <=> ADP + dUTP (R02331, EC 2.7.4.6). Catalysed by nucleoside-diphosphate kinase: FAD_0592.

Heme biosynthesis, plants and bacteria, glutamate => heme (module M00121, partly present)
(1) L-Glutamate <=> L-Glutamyl-tRNA(Glu). tRNA(Glu) + L-Glutamate + ATP <=> L-Glutamyl-tRNA(Glu) + Diphosphate + AMP (R05578, EC 6.1.1.17). Catalysed by glutamyl-tRNA synthetase: glnS (FAD_0370).
(2) L-Glutamyl-tRNA(Glu) <=> (S)-4-Amino-5-oxopentanoate. L-Glutamyl-tRNA(Glu) + NADPH + H+ <=> (S)-4-Amino-5-oxopentanoate + tRNA(Glu) + NADP+ (R04109, EC 1.2.1.70). Catalysed by glutamyl-tRNA reductase: hemA (FAD_0680).
(3) (S)-4-Amino-5-oxopentanoate <=> 5-Aminolevulinate. 5-Aminolevulinate <=> (S)-4-Amino-5-oxopentanoate (R02272, EC 5.4.3.8). Catalysed by glutamate-1-semialdehyde 2,1-aminomutase: FAD_0196.
(4) 5-Aminolevulinate <=> Porphobilinogen. 2 5-Aminolevulinate <=> Porphobilinogen + 2 H2O (R00036, EC 4.2.1.24). Catalysed by porphobilinogen synthase: FAD_1345.
(5) Porphobilinogen <=> Hydroxymethylbilane. 4 Porphobilinogen + H2O <=> Hydroxymethylbilane + 4 Ammonia (R00084, EC 2.5.1.61). Catalysed by hydroxymethylbilane synthase: FAD_0197.
(6) Hydroxymethylbilane <=> Uroporphyrinogen III. Hydroxymethylbilane <=> Uroporphyrinogen III + H2O (R03165, EC 4.2.1.75). Catalysed by uroporphyrinogen-III synthase: FAD_0198.
(7) Uroporphyrinogen III <=> Coproporphyrinogen III. Uroporphyrinogen III <=> Coproporphyrinogen III + 4 CO2 (R03197, EC 4.1.1.37). Catalysed by uroporphyrinogen decarboxylase: FAD_0463.
(8) Coproporphyrinogen III <=> Protoporphyrinogen IX. Reaction R03220 or R06895. No gene is listed for this step.
(9) Protoporphyrinogen IX <=> Protoporphyrin. Reaction R03222 or R09489 or R12605. No gene is listed for this step.
(10) Protoporphyrin <=> Heme. Protoporphyrin + Fe2+ <=> Heme + 2 H+ (R00310, EC 4.98.1.1). Catalysed by protoporphyrin/coproporphyrin ferrochelatase: FAD_0464.

Methionine biosynthesis, aspartate => homoserine => methionine (module M00017, partly present)
(1) L-Aspartate <=> 4-Phospho-L-aspartate. Reaction R00480 (FAD_1132), as in step 1 of module M00018.
(2) 4-Phospho-L-aspartate <=> L-Aspartate 4-semialdehyde. Reaction R02291 (FAD_1133), as in step 2 of module M00018.
(3) L-Aspartate 4-semialdehyde <=> L-Homoserine. Reaction R01773 (FAD_0378), as in step 3 of module M00018. Alternatively: Reaction R01775 (FAD_0378), as in step 3 of module M00018.
(4) L-Homoserine <=> O-Succinyl-L-homoserine. Reaction R01777. No gene is listed for this step.
(5) O-Succinyl-L-homoserine <=> L-Cystathionine. O-Succinyl-L-homoserine + L-Cysteine <=> L-Cystathionine + Succinate (R03260, EC 2.5.1.48). Catalysed by cystathionine gamma-synthase: FAD_0279, FAD_1809.
(6) From the product of step 3: L-Homoserine <=> O-Phospho-L-homoserine. Reaction R01771 (FAD_1808), as in step 4 of module M00018.
(7) O-Phospho-L-homoserine <=> L-Cystathionine. Reaction R13363. No gene is listed for this step.
(8) L-Cystathionine <=> L-Homocysteine. Reaction R01286. No gene is listed for this step.
(9) L-Homocysteine <=> L-Methionine. 5-Methyltetrahydropteroyltri-L-glutamate + L-Homocysteine <=> Tetrahydropteroyltri-L-glutamate + L-Methionine (R04405, EC 2.1.1.14). Catalysed by 5-methyltetrahydropteroyltriglutamate--homocysteine methyltransferase: FAD_0273, FAD_0274.

PreQ1 biosynthesis, GTP => 7-Aminomethyl-7-deazaguanine (module M00988, partly present)
(1) GTP <=> Formamidopyrimidine nucleoside triphosphate. GTP + H2O <=> Formamidopyrimidine nucleoside triphosphate (R00428, EC 3.5.4.16). Catalysed by GTP cyclohydrolase IA: folE (FAD_0724).
(2) Formamidopyrimidine nucleoside triphosphate <=> 2,5-Diaminopyrimidine nucleoside triphosphate. Formamidopyrimidine nucleoside triphosphate + H2O <=> 2,5-Diaminopyrimidine nucleoside triphosphate + Formate (R05046, EC 3.5.4.16). Catalysed by GTP cyclohydrolase IA: folE.
(3) 2,5-Diaminopyrimidine nucleoside triphosphate <=> 2,5-Diamino-6-(5'-triphosphoryl-3',4'-trihydroxy-2'-oxopentyl)-amino-4-oxopyrimidine (R05048, EC 3.5.4.16). Catalysed by GTP cyclohydrolase IA: folE.
(4) 2,5-Diamino-6-(5'-triphosphoryl-3',4'-trihydroxy-2'-oxopentyl)-amino-4-oxopyrimidine <=> 7,8-Dihydroneopterin 3'-triphosphate. 7,8-Dihydroneopterin 3'-triphosphate + H2O <=> 2,5-Diamino-6-(5'-triphosphoryl-3',4'-trihydroxy-2'-oxopentyl)-amino-4-oxopyrimidine (R04639, EC 3.5.4.16). Catalysed by GTP cyclohydrolase IA: folE.
(5) 7,8-Dihydroneopterin 3'-triphosphate <=> 6-Carboxy-5,6,7,8-tetrahydropterin. 7,8-Dihydroneopterin 3'-triphosphate + H2O <=> 6-Carboxy-5,6,7,8-tetrahydropterin + Acetaldehyde + Triphosphate (R09959, EC 4.1.2.50). Catalysed by 6-pyruvoyltetrahydropterin/6-carboxytetrahydropterin synthase: ptps (FAD_0725).
(6) 6-Carboxy-5,6,7,8-tetrahydropterin <=> 7-Carboxy-7-carbaguanine. 6-Carboxy-5,6,7,8-tetrahydropterin <=> 7-Carboxy-7-carbaguanine + Ammonia (R10002, EC 4.3.99.3). Catalysed by 7-carboxy-7-deazaguanine synthase: queE (FAD_0723).
(7) 7-Carboxy-7-carbaguanine <=> 7-Cyano-7-carbaguanine. 2 ATP + Ammonia + 7-Carboxy-7-carbaguanine <=> 2 AMP + 2 Diphosphate + 7-Cyano-7-carbaguanine (R09978, EC 6.3.4.20). Catalysed by 7-cyano-7-deazaguanine synthase: FAD_1346.
(8) 7-Cyano-7-carbaguanine <=> 7-Aminomethyl-7-carbaguanine. Reaction R07605. No gene is listed for this step.

Shikimate pathway, phosphoenolpyruvate + erythrose-4P => chorismate (module M00022, partly present)
(1) Phosphoenolpyruvate + D-Erythrose 4-phosphate <=> 2-Dehydro-3-deoxy-D-arabino-heptonate 7-phosphate. Phosphoenolpyruvate + D-Erythrose 4-phosphate + H2O <=> 2-Dehydro-3-deoxy-D-arabino-heptonate 7-phosphate + Orthophosphate (R01826, EC 2.5.1.54). Catalysed by 3-deoxy-7-phosphoheptulonate synthase: FAD_0099.
(2) 2-Dehydro-3-deoxy-D-arabino-heptonate 7-phosphate <=> 3-Dehydroquinate. 2-Dehydro-3-deoxy-D-arabino-heptonate 7-phosphate <=> 3-Dehydroquinate + Orthophosphate (R03083, EC 4.2.3.4). Catalysed by 3-dehydroquinate synthase: FAD_1605.
(3) 3-Dehydroquinate <=> 3-Dehydroshikimate. 3-Dehydroquinate <=> 3-Dehydroshikimate + H2O (R03084, EC 4.2.1.10). Catalysed by 3-dehydroquinate dehydratase I: FAD_0125.
(4) 3-Dehydroshikimate <=> Shikimate. Reaction R02413. No gene is listed for this step.
(5) Shikimate <=> Shikimate 3-phosphate. ATP + Shikimate <=> ADP + Shikimate 3-phosphate (R02412, EC 2.7.1.71). Catalysed by shikimate kinase: FAD_1608.
(6) Shikimate 3-phosphate <=> 5-O-(1-Carboxyvinyl)-3-phosphoshikimate. Phosphoenolpyruvate + Shikimate 3-phosphate <=> Orthophosphate + 5-O-(1-Carboxyvinyl)-3-phosphoshikimate (R03460, EC 2.5.1.19). Catalysed by 3-phosphoshikimate 1-carboxyvinyltransferase: FAD_1609.
(7) 5-O-(1-Carboxyvinyl)-3-phosphoshikimate <=> Chorismate. 5-O-(1-Carboxyvinyl)-3-phosphoshikimate <=> Chorismate + Orthophosphate (R01714, EC 4.2.3.5). Catalysed by chorismate synthase: FAD_1530.

Formaldehyde assimilation, serine pathway (module M00346, partly present)
(1) Glycine <=> L-Serine. Reaction R00945 (FAD_0643, FAD_1713), as in step 1 of module M00140.
(2) L-Serine <=> Hydroxypyruvate. Reaction R00588. No gene is listed for this step.
(3) Hydroxypyruvate <=> D-Glycerate. D-Glycerate + NAD+ <=> Hydroxypyruvate + NADH + H+ (R01388, EC 1.1.1.26). Catalysed by glyoxylate reductase: FAD_1347, FAD_1419.
(4) D-Glycerate <=> 2-Phospho-D-glycerate. D-Glycerate + ATP <=> 2-Phospho-D-glycerate + ADP (R08572, EC 2.7.1.165). Catalysed by glycerate 2-kinase: FAD_0831.
(5) 2-Phospho-D-glycerate <=> Phosphoenolpyruvate. Reaction R00658 (FAD_0349), as in step 2 of module M00003.
(6) Phosphoenolpyruvate <=> Oxaloacetate. Reaction R00345 (FAD_1044), as in step 1 of module M00168.
(7) Oxaloacetate <=> (S)-Malate. Reaction R00342 (FAD_0718), as in step 2 of module M00168.
(8) (S)-Malate <=> L-Malyl-CoA. Reaction R01256. No gene is listed for this step.
(9) L-Malyl-CoA <=> Glyoxylate. Reaction R00473. No gene is listed for this step.
(10) Glyoxylate <=> Glycine. Reaction R00588. No gene is listed for this step.

Cobalamin biosynthesis, cobyrinate a,c-diamide => cobalamin (module M00122, partly present)
(1) Cob(II)yrinate a,c diamide <=> Adenosyl cobyrinate a,c diamide. 2 ATP + 2 Cob(II)yrinate a,c diamide + [Reduced NADPH---hemoprotein reductase] <=> 2 Triphosphate + 2 Adenosyl cobyrinate a,c diamide + [Oxidized NADPH---hemoprotein reductase] (R12184, EC 2.5.1.17). Catalysed by cob(I)alamin adenosyltransferase: FAD_1761.
(2) Adenosyl cobyrinate a,c diamide <=> Adenosyl cobyrinate hexaamide. Adenosyl cobyrinate a,c diamide + 4 L-Glutamine + 4 ATP + 4 H2O <=> Adenosyl cobyrinate hexaamide + 4 L-Glutamate + 4 Orthophosphate + 4 ADP (R05225, EC 6.3.5.10). Catalysed by adenosylcobyric acid synthase: FAD_0084.
(3) Adenosyl cobyrinate hexaamide <=> Adenosyl cobinamide. ATP + Adenosyl cobyrinate hexaamide + (R)-1-Aminopropan-2-ol <=> ADP + Orthophosphate + Adenosyl cobinamide (R07302, EC 6.3.1.10). Catalysed by adenosylcobinamide-phosphate synthase: FAD_0083.
(4) Adenosyl cobinamide <=> Adenosyl cobinamide phosphate. Reaction R05221 or R06558. No gene is listed for this step.
  Alternative to steps 3-4: Adenosyl cobyrinate hexaamide <=> Adenosyl cobinamide phosphate. Adenosyl cobyrinate hexaamide + D-1-Aminopropan-2-ol O-phosphate + ATP <=> Adenosyl cobinamide phosphate + ADP + Orthophosphate (R06529, EC 6.3.1.10). Catalysed by adenosylcobinamide-phosphate synthase: FAD_0083.
(5) Adenosyl cobinamide phosphate <=> Adenosine-GDP-cobinamide. Adenosyl cobinamide phosphate + GTP <=> Adenosine-GDP-cobinamide + Diphosphate (R05222, EC 2.7.7.62). Catalysed by adenosylcobinamide-phosphate guanylyltransferase: FAD_1317.
(6) New starting compound: Dimethylbenzimidazole <=> N1-(5-Phospho-alpha-D-ribosyl)-5,6-dimethylbenzimidazole. Reaction R04148. No gene is listed for this step.
(7) N1-(5-Phospho-alpha-D-ribosyl)-5,6-dimethylbenzimidazole <=> alpha-Ribazole. Reaction R04594. No gene is listed for this step.
(8) Adenosine-GDP-cobinamide + alpha-Ribazole <=> Cobamide coenzyme. Cobamide coenzyme + GMP <=> Adenosine-GDP-cobinamide + alpha-Ribazole (R05223, EC 2.7.8.26). Catalysed by adenosylcobinamide-GDP ribazoletransferase: FAD_1479.

Riboflavin biosynthesis, fungi, GTP => riboflavin/FMN/FAD (module M00911, partly present)
(1) GTP <=> 2,5-Diamino-6-(5-phospho-D-ribosylamino)pyrimidin-4(3H)-one. GTP + 4 H2O <=> Formate + 2,5-Diamino-6-(5-phospho-D-ribosylamino)pyrimidin-4(3H)-one + 2 Orthophosphate (R00425, EC 3.5.4.25). Catalysed by GTP cyclohydrolase II: FAD_1219.
(2) 2,5-Diamino-6-(5-phospho-D-ribosylamino)pyrimidin-4(3H)-one => 2,5-Diamino-6-(5-phospho-D-ribitylamino)pyrimidin-4(3H)-one. 2,5-Diamino-6-(5-phospho-D-ribosylamino)pyrimidin-4(3H)-one + NADH + H+ <=> 2,5-Diamino-6-(5-phospho-D-ribitylamino)pyrimidin-4(3H)-one + NAD+ (R09375, EC 1.1.1.302). Catalysed by 2,5-diamino-6-(ribosylamino)-4(3H)-pyrimidinone 5'-phosphate reductase: FAD_1195. Alternatively: 2,5-Diamino-6-(5-phospho-D-ribosylamino)pyrimidin-4(3H)-one + NADPH + H+ <=> 2,5-Diamino-6-(5-phospho-D-ribitylamino)pyrimidin-4(3H)-one + NADP+ (R09376, EC 1.1.1.302). Catalysed by 2,5-diamino-6-(ribosylamino)-4(3H)-pyrimidinone 5'-phosphate reductase: FAD_1195.
(3) 2,5-Diamino-6-(5-phospho-D-ribitylamino)pyrimidin-4(3H)-one <=> 5-Amino-6-(5'-phospho-D-ribitylamino)uracil. Reaction R09377. No gene is listed for this step.
(4) 5-Amino-6-(5'-phospho-D-ribitylamino)uracil <=> 5-Amino-6-(1-D-ribitylamino)uracil. Reaction R07280. No gene is listed for this step.
(5) New starting compound: D-Ribulose 5-phosphate <=> L-3,4-Dihydroxybutan-2-one 4-phosphate. D-Ribulose 5-phosphate <=> L-3,4-Dihydroxybutan-2-one 4-phosphate + Formate (R07281, EC 4.1.99.12). Catalysed by 3,4-dihydroxy 2-butanone 4-phosphate synthase: FAD_1196.
(6) 5-Amino-6-(1-D-ribitylamino)uracil + L-3,4-Dihydroxybutan-2-one 4-phosphate <=> 6,7-Dimethyl-8-(D-ribityl)lumazine. 5-Amino-6-(1-D-ribitylamino)uracil + L-3,4-Dihydroxybutan-2-one 4-phosphate <=> 6,7-Dimethyl-8-(D-ribityl)lumazine + 2 H2O + Orthophosphate (R04457, EC 2.5.1.78). Catalysed by 6,7-dimethyl-8-ribityllumazine synthase: FAD_1198.
(7) 6,7-Dimethyl-8-(D-ribityl)lumazine <=> Riboflavin. 2 6,7-Dimethyl-8-(D-ribityl)lumazine <=> Riboflavin + 5-Amino-6-(1-D-ribitylamino)uracil (R00066, EC 2.5.1.9). Catalysed by riboflavin synthase: FAD_1197.
(8) Riboflavin <=> FMN. Reaction R00549. No gene is listed for this step.
(9) FMN <=> FAD. ATP + FMN <=> Diphosphate + FAD (R00161, EC 2.7.7.2). Catalysed by FAD synthetase: FAD_1365.

Galactonate degradation, De Ley-Doudoroff pathway, galactonate => glycerate-3P (module M00552, partly present)
(1) D-Galactonate <=> 2-Dehydro-3-deoxy-D-galactonate. D-Galactonate <=> 2-Dehydro-3-deoxy-D-galactonate + H2O (R03033, EC 4.2.1.140, 4.2.1.6). Catalysed by galactonate dehydratase: FAD_1035; gluconate/galactonate dehydratase: FAD_1816.
(2) 2-Dehydro-3-deoxy-D-galactonate <=> 2-Dehydro-3-deoxy-6-phospho-D-galactonate. Reaction R03387. No gene is listed for this step.
(3) 2-Dehydro-3-deoxy-6-phospho-D-galactonate <=> D-Glyceraldehyde 3-phosphate. 2-Dehydro-3-deoxy-6-phospho-D-galactonate <=> Pyruvate + D-Glyceraldehyde 3-phosphate (R01064, EC 4.1.2.55). Catalysed by 2-dehydro-3-deoxy-phosphogluconate/2-dehydro-3-deoxy-6-phosphogalactonate aldolase: FAD_0700.
(4) D-Glyceraldehyde 3-phosphate <=> 3-Phospho-D-glyceroyl phosphate. Reaction R01061 (FAD_0549), as in step 5 of module M00003. Alternatively: Reaction R01063 (FAD_0549), as in step 5 of module M00003.
(5) 3-Phospho-D-glyceroyl phosphate <=> 3-Phospho-D-glycerate. Reaction R01512 (pgk), as in step 4 of module M00003.

Semi-phosphorylative Entner-Doudoroff pathway, gluconate => glycerate-3P (module M00308, partly present)
(1) D-Gluconic acid <=> 2-Dehydro-3-deoxy-D-gluconate. D-Gluconic acid <=> 2-Dehydro-3-deoxy-D-gluconate + H2O (R01538, EC 4.2.1.140). Catalysed by gluconate/galactonate dehydratase: FAD_1816.
(2) 2-Dehydro-3-deoxy-D-gluconate <=> 2-Dehydro-3-deoxy-6-phospho-D-gluconate. Reaction R01541. No gene is listed for this step.
(3) 2-Dehydro-3-deoxy-6-phospho-D-gluconate <=> D-Glyceraldehyde 3-phosphate + Pyruvate (R05605, EC 4.1.2.55). Catalysed by 2-dehydro-3-deoxy-phosphogluconate/2-dehydro-3-deoxy-6-phosphogalactonate aldolase: FAD_0700.
